NP_bin_15_pep (JianfengLiu1/Biohydrogen_GEMs_iMeta): Amino acids and related molecules
Organism: an organism or community that the file does not name
7 reactions and 7 genes.
The model file names no subsystems; reactions are grouped by the subsystem or pathway that their identifiers have in BiGG, VMH, KEGG or MetaCyc, so a group may be only a fragment of its pathway.

1. Dihydroxy acid dehydratase  2 3 dihydroxy 3 methylpentanoate (DHAD3)
   (R)-2,3-Dihydroxy-3-methylpentanoate => R 2 Oxo 3 methylpentanoate + H2O  (cytosol)
   Genes: NP_bin_15_GM001748

2. Isoleucine dehydrogenase (ILEDHr), EC 1.4.1.20, 1.4.1.9
   H2O + L-Isoleucine + NAD+ <=> R 2 Oxo 3 methylpentanoate + H+ + NADH + Ammonium  (cytosol)

3. Imidazole glycerol 3 phosphate synthase (IG3PS_1), EC 2.4.2.-, 4.1.3.-
   L-Glutamine + 5-[(5-phospho-1-deoxyribulos-1-ylamino)methylideneamino]-1-(5-phosphoribosyl)imidazole-4-carboxamide => 5-Amino-1-(5-Phospho-D-ribosyl)imidazole-4-carboxamide + D-erythro-1-(Imidazol-4-yl)glycerol 3-phosphate + L-Glutamate + H+  (cytosol)
   Genes: NP_bin_15_GM001331

4. Imidazoleglycerol phosphate dehydratase (IGPDH_1), EC 4.2.1.19
   D-erythro-1-(Imidazol-4-yl)glycerol 3-phosphate => H2O + 3-(Imidazol-4-yl)-2-oxopropyl phosphate  (cytosol)
   Genes: NP_bin_15_GM001327

5. Histidinol phosphate transaminase (HSTPTr), EC 2.6.1.9
   L-Glutamate + 3-(Imidazol-4-yl)-2-oxopropyl phosphate <=> 2-Oxoglutarate + L-Histidinol phosphate  (cytosol)
   Genes: NP_bin_15_GM001326 or NP_bin_15_GM001329

6. Ornithine transacetylase (ORNTAC_1), EC 2.3.1.35
   N2-Acetyl-L-ornithine + L-Glutamate <=> N-Acetyl-L-glutamate + L Ornithine  (cytosol)
   Genes: NP_bin_15_GM001619

7. Ornithine carbamoyltransferase (OCBT_1), EC 2.1.3.3
   Carbamoyl phosphate + L Ornithine <=> L-Citrulline + H+ + Phosphate  (cytosol)
   Genes: NP_bin_15_GM000560